AGORA 1.03 Lactobacillus fermentum ATCC 14931: Pyruvate metabolism
Organism: Lactobacillus fermentum ATCC 14931
11 reactions and 17 genes.

1. acetaldehyde dehydrogenase (acetylating), EC 1.2.1.10
   acetaldehyde + Coenzyme A + Nicotinamide adenine dinucleotide <=> Acetyl-CoA + proton + Nicotinamide adenine dinucleotide - reduced  (cytosol)
   Genes: 525325.3.peg.1686

2. Acetyl-CoA:carbon-dioxide ligase (ADP-forming)
   Acetyl-CoA + Carboxybiotin-carboxyl-carrier protein => Holocarboxylase (biotin covalent bound to Lys residue of apoC) + Malonyl-CoA  (cytosol)
   Genes: 525325.3.peg.769 and 525325.3.peg.770

3. phosphotransacetylase, EC 2.3.1.8
   Acetyl-CoA + hydrogenphosphate <=> Acetyl phosphate + Coenzyme A  (cytosol)
   Genes: 525325.3.peg.827

4. acetate kinase, EC 2.7.2.1, 2.7.2.15
   acetate + ATP <=> Acetyl phosphate + ADP  (cytosol)
   Genes: 525325.3.peg.968

5. alcohol dehydrogenase (glycerol), EC 1.1.1.21, 1.1.1.72
   D-Glyceraldehyde + proton + Nicotinamide adenine dinucleotide - reduced <=> Glycerol + Nicotinamide adenine dinucleotide  (cytosol)
   Genes: 525325.3.peg.1039 or 525325.3.peg.105 or 525325.3.peg.1503 or 525325.3.peg.1686 or 525325.3.peg.55

6. D-Lactate dehydrogenase irreversible
   2 Ferricytochrome c + (R)-lactate => 2 Ferrocytochrome C + 2 proton + pyruvate  (cytosol)
   Genes: 525325.3.peg.1248 or 525325.3.peg.342 or 525325.3.peg.686

7. D-Lactate Dehydrogenase, EC 1.1.1.28
   (R)-lactate + Nicotinamide adenine dinucleotide <=> proton + Nicotinamide adenine dinucleotide - reduced + pyruvate  (cytosol)
   Genes: 525325.3.peg.1248 or 525325.3.peg.342 or 525325.3.peg.686

8. D-lactate dehydrogenase
   (R)-lactate + Ubiquinone-8 => pyruvate + Ubiquinol-8  (cytosol)
   Genes: 525325.3.peg.1248 or 525325.3.peg.342 or 525325.3.peg.686

9. L-Lactate dehydrogenase, irreversible
   2 Ferricytochrome c + (S)-lactate => 2 Ferrocytochrome C + 2 proton + pyruvate  (cytosol)
   Genes: 525325.3.peg.1038 or 525325.3.peg.1585 or 525325.3.peg.384 or (525325.3.peg.460 and 525325.3.peg.800)

10. L-Lactate dehydrogenase (ubiquinone), EC 1.1.2.3
   (S)-lactate + Ubiquinone-8 => pyruvate + Ubiquinol-8  (cytosol)
   Genes: 525325.3.peg.1038 or 525325.3.peg.1585 or 525325.3.peg.384 or (525325.3.peg.460 and 525325.3.peg.800)

11. L-Lactate dehydrogenase (menaquinone), EC 1.1.2.3
   (S)-lactate + Menaquinone 8 => Menaquinol 8 + pyruvate  (cytosol)
   Genes: 525325.3.peg.1038 or 525325.3.peg.1585 or 525325.3.peg.384 or (525325.3.peg.460 and 525325.3.peg.800)

Genes: 525325.3.peg.1686, 525325.3.peg.769, 525325.3.peg.770, 525325.3.peg.968, 525325.3.peg.1039, 525325.3.peg.105, 525325.3.peg.1503, 525325.3.peg.55, 525325.3.peg.1248, 525325.3.peg.342, 525325.3.peg.686, 525325.3.peg.1038, 525325.3.peg.1585, 525325.3.peg.384, 525325.3.peg.460, 525325.3.peg.800, 525325.3.peg.827